# Gluconeogenesis from L-Malic Acid (SMP0400196)

Organism: Escherichia coli O113:H21
Category: Metabolite Pathway / Metabolic
Propagated by homology from SMP0000839

## Summary
Gluconeogenesis from L-malic acid starts from the introduction of L-malic acid into cytoplasm either through a C4 dicarboxylate / orotate:H+ symporter or a dicarboxylate transporter (succinic acid antiporter). L-malic acid is then metabolized through 3 possible ways: NAD driven malate dehydrogenase resulting in oxalacetic acid, NADP driven malate dehydrogenase B resulting pyruvic acid or malate dehydrogenase, NAD-requiring resulting in pyruvic acid. Oxalacetic acid is processed by phosphoenolpyruvate carboxykinase (ATP driven) while pyruvic acid is processed by phosphoenolpyruvate synthetase resulting in phosphoenolpyruvic acid. This compound is dehydrated by enolase resulting in an 2-phosphoglyceric acid which is then isomerized by 2,3-bisphosphoglycerate-independent phosphoglycerate mutase resulting in a 3-phosphoglyceric acid which is phosphorylated by an ATP driven phosphoglycerate kinase resulting in a glyceric acid 1,3-biphosphate. This compound undergoes an NADH driven glyceraldehyde 3-phosphate dehydrogenase reaction resulting in a D-Glyceraldehyde 3-phosphate which is first isomerized into dihydroxyacetone phosphate through an triosephosphate isomerase. D-glyceraldehyde 3-phosphate and Dihydroxyacetone phosphate react through a fructose biphosphate aldolase protein complex resulting in a fructose 1,6-biphosphate. Fructose 1,6-biphosphateis is metabolized by a fructose-1,6-bisphosphatase resulting in a Beta-D-fructofuranose 6-phosphate which is then isomerized into a Beta-D-glucose 6-phosphate through a glucose-6-phosphate isomerase.

## References
PMID 1310524, PMID 9097039, PMID 9278503, PMID 4942326, PMID 2513001, PMID 16516921, PMID 8041620, PMID 16738553, PMID 11206551, PMID 11258796, PMID 8131924, PMID 7961398, PMID 7610040